# Cardiolipin Biosynthesis CL(13:0/13:0/a-15:0/i-19:0) (SMP0225286)

Organism: Homo sapiens
Category: Metabolite Pathway / Metabolic

## Summary
Cardiolipin (CL) is an important component of the inner mitochondrial membrane where it constitutes about 20% of the total lipid composition. It is essential for the optimal function of numerous enzymes that are involved in mitochondrial energy metabolism (Wikipedia). Cardiolipin biosynthesis occurs mainly in the mitochondria, but there also exists an alternative synthesis route for CDP-diacylglycerol that takes place in the endoplasmic reticulum. This second route may supplement this pathway. All membrane-localized enzymes are coloured dark green in the image. First, dihydroxyacetone phosphate (or glycerone phosphate) from glycolysis is used by the cytosolic enzyme glycerol-3-phosphate dehydrogenase [NAD(+)] to synthesize sn-glycerol 3-phosphate. Second, the mitochondrial outer membrane enzyme glycerol-3-phosphate acyltransferase esterifies an acyl-group to the sn-1 position of sn-glycerol 3-phosphate to form 1-acyl-sn-glycerol 3-phosphate (lysophosphatidic acid or LPA). Third, the enzyme 1-acyl-sn-glycerol-3-phosphate acyltransferase converts LPA into phosphatidic acid (PA or 1,2-diacyl-sn-glycerol 3-phosphate) by esterifying an acyl-group to the sn-2 position of the glycerol backbone. PA is then transferred to the inner mitochondrial membrane to continue cardiolipin synthesis. Fourth, magnesium-dependent phosphatidate cytidylyltransferase catalyzes the conversion of PA into CDP-diacylglycerol. Fifth, CDP-diacylglycerol--glycerol-3-phosphate 3-phosphatidyltransferase synthesizes phosphatidylglycerophosphate (PGP). Sixth, phosphatidylglycerophosphatase and protein-tyrosine phosphatase dephosphorylates PGP to form phosphatidylglycerol (PG). Last, cardiolipin synthase catalyzes the synthesis of cardiolipin by transferring a phosphatidyl group from a second CDP-diacylglycerol to PG. It requires a divalent metal cation cofactor.

## Reactions among these elements
1. Dihydroxyacetone phosphate + NADH => Glycerol 3-phosphate + NAD; catalysed by Glycerol-3-phosphate dehydrogenase [NAD(+)], cytoplasmic (GPD1)

## Proteins
Glycerol-3-phosphate dehydrogenase [NAD(+)], cytoplasmic (GPD1, P21695); 1-Acyl-sn-glycerol-3-phosphate acyltransferase epsilon (AGPAT5, Q9NUQ2); Phosphatidate cytidylyltransferase 2 (CDS2, O95674); CDP-diacylglycerol--glycerol-3-phosphate 3-phosphatidyltransferase, mitochondrial (PGS1, Q32NB8); Phosphatidylglycerophosphatase and protein-tyrosine phosphatase 1 (PTPMT1, Q8WUK0); Cardiolipin synthase (CRLS1, Q9UJA2); Glycerol-3-phosphate acyltransferase

## Genes in the diagram
GPAM

## Metabolites
CDP-DG(a-15:0/i-19:0); Coenzyme A; Cytidine monophosphate; Cytidine triphosphate; Dihydroxyacetone phosphate; Glycerol 3-phosphate; Hydrogen Ion; NAD; NADH; PG(16:0/16:0); Phosphate; Pyrophosphate; Tridecanoyl-CoA; Water

## References
PMID 16678169, PMID 21173190, PMID 22409430, PMID 18238778, PMID 24549054, PMID 7772607, PMID 14702039, PMID 17974005